Pentose phosphate pathway in Lacticaseibacillus paracasei subsp. paracasei Lpp226
Subsystem of Lactobacillus paracasei subsp. paracasei Lpp226 (Tjmoutinho/Lactobacillus), a genome-scale metabolic model of Lacticaseibacillus paracasei subsp. paracasei Lpp226. It holds 18 reactions and 27 genes.
The model file names no subsystems; reactions are grouped by the subsystem or pathway that their identifiers have in BiGG, VMH, KEGG or MetaCyc, so a group may be only a fragment of its pathway.

1. beta-D-Glucose:NAD+ 1-oxoreductase (rxn01108_c), EC 1.1.1.118, 1.1.1.47
   NAD + beta-D-Glucose ⇌ NADH + H+ + Gluconolactone  (cytosol)
   Genes: 1256226_._3_._peg_._2609 or 1256226_._3_._peg_._2609

2. beta-D-Glucose:NADP+ 1-oxoreductase (rxn01109_c), EC 1.1.1.119, 1.1.1.47
   NADP + beta-D-Glucose ⇌ NADPH + H+ + Gluconolactone  (cytosol)
   Genes: 1256226_._3_._peg_._2609 or 1256226_._3_._peg_._2609

3. ATP:D-ribose 5-phosphotransferase (rxn00772_c), EC 2.7.1.15
   ATP + D-Ribose ⇌ ADP + H+ + ribose-5-phosphate  (cytosol)
   Genes: 1256226_._3_._peg_._2824

4. ATP:D-ribose-5-phosphate diphosphotransferase (rxn00770_c), EC 2.7.6.1
   ATP + ribose-5-phosphate ⇌ AMP + H+ + PRPP  (cytosol)
   Genes: 1256226_._3_._peg_._2380 or 1256226_._3_._peg_._2731

5. D-Ribose 1,5-phosphomutase (rxn00778_c), EC 5.4.2.2, 5.4.2.7
   Ribose 1-phosphate ⇌ ribose-5-phosphate  (cytosol)
   Genes: (1256226_._3_._peg_._2860 or 1256226_._3_._peg_._990) or 1256226_._3_._peg_._1678

6. ATP:2-dehydro-3-deoxy-D-gluconate 6-phosphotransferase (rxn01123_c), EC 2.7.1.178, 2.7.1.45
   ATP + 2-keto-3-deoxygluconate ⇌ ADP + H+ + 2-Keto-3-deoxy-6-phosphogluconate  (cytosol)
   Genes: 1256226_._3_._peg_._136 or 1256226_._3_._peg_._2273

7. 2-dehydro-3-deoxy-D-gluconate-6-phosphate D-glyceraldehyde-3-phosphate-lyase (rxn03884_c), EC 4.1.2.-, 4.1.2.14
   2-Keto-3-deoxy-6-phosphogluconate ⇌ Pyruvate + Glyceraldehyde3-phosphate  (cytosol)
   Genes: (1256226_._3_._peg_._305 or 1256226_._3_._peg_._563 or 1256226_._3_._peg_._564) and 1256226_._3_._peg_._305

8. sedoheptulose-7-phosphate:D-glyceraldehyde-3-phosphate glyceronetransferase (rxn01333_c), EC 2.2.1.2
   Glyceraldehyde3-phosphate + Sedoheptulose7-phosphate ⇌ D-fructose-6-phosphate + D-Erythrose4-phosphate  (cytosol)
   Genes: 1256226_._3_._peg_._2926

9. 2-deoxy-D-ribose-5-phosphate acetaldehyde-lyase (D-glyceraldehyde-3-phosphate-forming) (rxn00784_c), EC 4.1.2.4
   deoxyribose-5-phosphate ⇌ Acetaldehyde + Glyceraldehyde3-phosphate  (cytosol)
   Genes: 1256226_._3_._peg_._2192 or 1256226_._3_._peg_._2584 or 1256226_._3_._peg_._2861

10. ATP:(R)-glycerate 2-phosphotransferase (rxn08647_c), EC 2.7.1.-, 2.7.1.165, 2.7.1.31
   ATP + Glycerate ⇌ ADP + H+ + 2-Phospho-D-glycerate  (cytosol)
   Genes: 1256226_._3_._peg_._217

11. 2-Deoxy-D-ribose 1-phosphate 1,5-phosphomutase (rxn01986_c), EC 5.4.2.7
   deoxyribose-1-phosphate ⇌ deoxyribose-5-phosphate  (cytosol)
   Genes: 1256226_._3_._peg_._2860 or 1256226_._3_._peg_._990

12. Deoxyribokinase (rxn01987_c), EC 2.7.1.15
   ADP + H+ + deoxyribose-5-phosphate ⇌ ATP + Thyminose  (cytosol)
   Genes: 1256226_._3_._peg_._2824

13. ATP:D-Gluconate 6-phosphotransferase (rxn01275_c), EC 2.7.1.12
   ATP + GLCN ⇌ ADP + H+ + 6-Phospho-D-gluconate  (cytosol)
   Genes: 1256226_._3_._peg_._2557 or 1256226_._3_._peg_._2557

14. 6-Phospho-D-gluconate:NADP+ 2-oxidoreductase (decarboxylating) (rxn01115_c), EC 1.1.1.351, 1.1.1.44
   NADP + 6-Phospho-D-gluconate → NADPH + CO2 + D-Ribulose5-phosphate  (cytosol)
   Genes: 1256226_._3_._peg_._1951 or 1256226_._3_._peg_._2556

15. D-Ribulose-5-phosphate 3-epimerase (rxn01116_c), EC 5.1.3.1
   D-Ribulose5-phosphate ⇌ D-Xylulose5-phosphate  (cytosol)
   Genes: (1256226_._3_._peg_._1889 or 1256226_._3_._peg_._2905) or 1256226_._3_._peg_._2954

16. D-Xylulose 5-phosphate D-glyceraldehyde-3-phosphate-lyase (adding phosphate; acetyl-phosphate-forming) (rxn01187_c), EC 4.1.2.22, 4.1.2.9
   Phosphate + D-Xylulose5-phosphate → H2O + Glyceraldehyde3-phosphate + Acetylphosphate  (cytosol)
   Genes: 1256226_._3_._peg_._1223 or 1256226_._3_._peg_._2898

17. beta-D-Glucose-6-phosphate:NADP+ 1-oxoreductase (rxn01975_c), EC 1.1.1.49
   NADP + beta-D-Glucose 6-phosphate ⇌ NADPH + H+ + 6-phospho-D-glucono-1-5-lactone  (cytosol)
   Genes: 1256226_._3_._peg_._55

18. 6-Phospho-D-glucono-1,5-lactone lactonohydrolase (rxn01476_c), EC 3.1.1.31
   H2O + 6-phospho-D-glucono-1-5-lactone → H+ + 6-Phospho-D-gluconate  (cytosol)
   Genes: 1256226_._3_._peg_._2333